Transport, mitochondrial in Homo sapiens (part 7 of 13)
Subsystem of Male whole body metabolic reconstruction, Harvetta. (Digital-Metabolic-Twin-Centre/gpuGEM), a genome-scale metabolic model of Homo sapiens. It holds 3106 reactions and 50 genes.

1411. "Transport of 4-Hydroxybenzoate, Mitochondrial"
   4-Hydroxybenzoic acid [mitochondrion] <-> 4-Hydroxybenzoic acid [cytosol]

1412. HMR_4756, EC 3.1.1.13
   Protoporphyrin IX [cytosol] <-> Protoporphyrin IX [mitochondrion]
   Genes: ABCB6

1413. HMR_8505, EC 3.1.3.78
   Lactaldehyde [cytosol] <-> Lactaldehyde [mitochondrion]

1414. HMR_8776, EC 2.7.1.137
   Hydroxypyruvic acid [cytosol] <-> Hydroxypyruvic acid [mitochondrion]

1415. Uncoupling Protein
   Hydrogen Ion [compartment i] -> Hydrogen Ion [mitochondrion]
   Genes: SLC25A14 or UCP3 or UCP3 or UCP2 or SLC25A14 or UCP1 or SLC25A27

1416. 10-Formyltetrahydrofolate Mitochondrial Transport via Diffusion
   10-Formyltetrahydrofolate [cytosol] <-> 10-Formyltetrahydrofolate [mitochondrion]

1417. "24, 25-Dihydroxyvitamin D3 Transport from Mitochondria"
   Secalciferol [mitochondrion] -> Secalciferol [cytosol]

1418. 25-Hydroxyvitamin D3 Transport in Mitochondria
   Calcidiol [cytosol] -> Calcidiol [mitochondrion]

1419. "Aminoacetone Transport, Mitochondrial"
   Aminoacetone [mitochondrion] -> Aminoacetone [cytosol]

1420. O-Acetylcarnintine Transport into Mitochondria via Diffusion
   L-Acetylcarnitine [cytosol] <-> L-Acetylcarnitine [mitochondrion]
   Genes: SLC25A20

1421. Mitochondrial Carrier (Mc) Tcdb:2.A.29.8.3
   L-Acetylcarnitine [cytosol] + L-Carnitine [mitochondrion] <-> L-Acetylcarnitine [mitochondrion] + L-Carnitine [cytosol]
   Genes: SLC25A20

1422. Facilitated Diffusion
   L-Carnitine [cytosol] + Palmitoleoyl-Carnitine [mitochondrion] <-> L-Carnitine [mitochondrion] + Palmitoleoyl-Carnitine [cytosol]

1423. Facilitated Diffusion
   L-Carnitine [cytosol] + Malonylcarnitine [mitochondrion] <-> L-Carnitine [mitochondrion] + Malonylcarnitine [cytosol]

1424. Mitochondrial Carrier (Mc) Tcdb:2.A.29.8.3
   L-Carnitine [mitochondrion] + L-Octanoylcarnitine [cytosol] <-> L-Carnitine [cytosol] + L-Octanoylcarnitine [mitochondrion]
   Genes: SLC25A20

1425. Facilitated Diffusion
   L-Carnitine [cytosol] + C20:4 Carnitine [compartment x] -> C20:4 Carnitine [cytosol] + L-Carnitine [compartment x]

1426. Mitochondrial Carrier (Mc) Tcdb:2.A.29.8.3
   L-Carnitine [mitochondrion] + Propionylcarnitine [cytosol] <-> L-Carnitine [cytosol] + Propionylcarnitine [mitochondrion]
   Genes: SLC25A20

1427. HMR_2612
   L-Carnitine [cytosol] + Tetradecenoylcarnitine [mitochondrion] <-> L-Carnitine [mitochondrion] + Tetradecenoylcarnitine [cytosol]
   Genes: SLC22A9 or SLC22A1 or SLC25A20 or SLC25A29 or SLC22A4

1428. HMR_2624
   L-Carnitine [cytosol] + Pentadecanoylcarnitine [mitochondrion] <-> L-Carnitine [mitochondrion] + Pentadecanoylcarnitine [cytosol]
   Genes: SLC22A9 or SLC22A1 or SLC25A20 or SLC25A29 or SLC22A4

1429. HMR_2644
   L-Carnitine [cytosol] + Heptadecanoyl carnitine [mitochondrion] <-> L-Carnitine [mitochondrion] + Heptadecanoyl carnitine [cytosol]
   Genes: SLC22A9 or SLC22A1 or SLC25A20 or SLC25A29 or SLC22A4

1430. HMR_2727
   L-Carnitine [mitochondrion] + "7Z,10Z,13Z,16Z,19Z-Docosapentaenoylcarnitine" [cytosol] <-> L-Carnitine [cytosol] + "7Z,10Z,13Z,16Z,19Z-Docosapentaenoylcarnitine" [mitochondrion]
   Genes: SLC22A9 or SLC22A1 or SLC25A20 or SLC25A29 or SLC22A4

1431. HMR_8418, EC 2.7.1.67
   L-Carnitine [mitochondrion] + "2,6 Dimethylheptanoyl carnitine" [cytosol] <-> L-Carnitine [cytosol] + "2,6 Dimethylheptanoyl carnitine" [mitochondrion]

1432. HMR_2603
   L-Carnitine [cytosol] + Dodecanoylcarnitine [mitochondrion] <-> L-Carnitine [mitochondrion] + Dodecanoylcarnitine [cytosol]
   Genes: SLC22A9 or SLC22A1 or SLC25A20 or SLC25A29 or SLC22A4

1433. Carnitine O-Acetyltransferase, EC 2.3.1.7
   Coenzyme A + Dodecanoylcarnitine <-> L-Carnitine + Lauroyl-CoA  (mitochondrion)
   Genes: CRAT or CPT2

1434. Adenosine Faciliated Transport in Mitochondria
   Adenosine [cytosol] <-> Adenosine [mitochondrion]
   Genes: SLC29A1

1435. "S-Adenosyl-L-Methionine Reversible Transport, Mitochondrial"
   S-Adenosylmethionine [cytosol] + S-Adenosylhomocysteine [mitochondrion] <-> S-Adenosylhomocysteine [cytosol] + S-Adenosylmethionine [mitochondrion]
   Genes: SLC25A26 or SLC25A26 or SLC25A26

1436. "ADP/ATP Transporter, Mitochondrial", EC 2.7.4.6
   ADP [cytosol] + Adenosine triphosphate [mitochondrion] -> Adenosine triphosphate [cytosol] + ADP [mitochondrion]
   Genes: SLC25A4 or SLC25A6 or SLC25A5

1437. Intracellular Transport
   Cytidine-5'-Diphosphate-Diacylglycerol [cytosol] <-> Cytidine-5'-Diphosphate-Diacylglycerol [mitochondrion]

1438. Cholesterol Intracellular Transport
   Cholesterol [compartment l] <-> Cholesterol [mitochondrion]
   Genes: STARD3

1439. Cholesterol Intracellular Transport
   Cholesterol [endoplasmic reticulum] <-> Cholesterol [mitochondrion]

1440. "CO2 Transport (Diffusion), Mitochondrial"
   Carbon dioxide [cytosol] <-> Carbon dioxide [mitochondrion]

1441. Cytidine Faciliated Transport in Mitochondria
   Cytidine [cytosol] <-> Cytidine [mitochondrion]
   Genes: SLC29A1

1442. "Lipid, Flip-Flop Intracellular Transport"
   All Trans Decaprenyl Diphosphate [cytosol] <-> All Trans Decaprenyl Diphosphate [mitochondrion]

1443. Transport of dUTP via ATP Antiport
   Adenosine triphosphate [mitochondrion] + Deoxyuridine triphosphate [cytosol] -> Adenosine triphosphate [cytosol] + Deoxyuridine triphosphate [mitochondrion]
   Genes: SLC25A19

1444. Transport of dATP via dTDP Antiport
   Deoxyadenosine triphosphate [cytosol] + dTDP [mitochondrion] -> Deoxyadenosine triphosphate [mitochondrion] + dTDP [cytosol]
   Genes: SLC25A19

1445. "Transport of Formate, Mitochondrial", EC 4.99.1.1
   Formic acid [mitochondrion] <-> Formic acid [cytosol]

1446. "Fumarate:Sulfite Antiport, Mitochondrial"
   Sulfite [mitochondrion] + Fumaric acid [cytosol] <-> Sulfite [cytosol] + Fumaric acid [mitochondrion]
   Genes: SLC25A10

1447. Mitochondrial Carrier (Mc) Tcdb:2.A.29.2.2
   Fumaric acid [cytosol] + L-Malic acid [mitochondrion] <-> L-Malic acid [cytosol] + Fumaric acid [mitochondrion]
   Genes: SLC25A10

1448. Alpha-Ketoglutarate/Malate Transporter
   Oxoglutaric acid [mitochondrion] + L-Malic acid [cytosol] <-> Oxoglutaric acid [cytosol] + L-Malic acid [mitochondrion]
   Genes: SLC25A11 or SLC25A10

1449. "Citrate Transport, Mitochondrial"
   Citric acid [cytosol] + L-Malic acid [mitochondrion] <-> Citric acid [mitochondrion] + L-Malic acid [cytosol]
   Genes: SLC25A1

1450. Mitochondrial Carrier (Mc) Tcdb:2.A.29.7.2
   Citric acid [cytosol] + Succinic acid [mitochondrion] <-> Citric acid [mitochondrion] + Succinic acid [cytosol]
   Genes: SLC25A1

1451. Mitochondrial Carrier (Mc) Tcdb:2.A.29.7.2
   Isocitric acid [mitochondrion] + Succinic acid [cytosol] <-> Isocitric acid [cytosol] + Succinic acid [mitochondrion]
   Genes: SLC25A1

1452. Mitochondrial Carrier (Mc) Tcdb:2.A.29.7.2
   Isocitric acid [mitochondrion] + L-Malic acid [cytosol] <-> L-Malic acid [mitochondrion] + Isocitric acid [cytosol]
   Genes: SLC25A1

1453. "Malate Transport, Mitochondrial"
   Phosphate [mitochondrion] + L-Malic acid [cytosol] <-> Phosphate [cytosol] + L-Malic acid [mitochondrion]
   Genes: SLC25A10

1454. "Transport of Malate via Oxal Acetate Antiport, Mitochondrial", EC 3.2.1.18
   Oxalacetic acid [cytosol] + L-Malic acid [mitochondrion] <-> L-Malic acid [cytosol] + Oxalacetic acid [mitochondrion]

1455. L-Glutamine Transport via Electroneutral Transporter
   L-Glutamine [cytosol] -> L-Glutamine [mitochondrion]

1456. Glycerol-3-Phosphate Shuttle
   Glycerol 3-phosphate [cytosol] -> Glycerol 3-phosphate [mitochondrion]

1457. "H2O Transport, Mitochondrial"
   Water [cytosol] <-> Water [mitochondrion]
   Genes: AQP8

1458. Hydroxymethylglutaryl Coenzyme A Reversible Mitochondrial Transport
   3-Hydroxy-3-methylglutaryl-CoA [cytosol] <-> 3-Hydroxy-3-methylglutaryl-CoA [mitochondrion]

1459. "Transport of Isoleucine, Mitochondrial ", EC 1.1.1.42
   L-Isoleucine [cytosol] <-> L-Isoleucine [mitochondrion]

1460. "Transport of peroxide Anion via Diffusion, Mitochondrial"
   Superoxide [cytosol] <-> Superoxide [mitochondrion]

1461. "Transport of Oxygen, (Diffusion)"
   Oxygen [cytosol] <-> Oxygen [mitochondrion]

1462. "Octanoyl Coenzyme A Transport, Diffusion"
   Octanoyl-CoA [cytosol] -> Octanoyl-CoA [mitochondrion]

1463. Phosphatidylethanolamine Scramblase
   Phosphatidylethanolamine [cytosol] <-> Phosphatidylethanolamine [mitochondrion]

1464. Transport of Heme
   Heme [mitochondrion] <-> Heme [cytosol]

1465. Phosphatidylserine Flippase
   Water [cytosol] + Adenosine triphosphate [cytosol] + Phosphatidylserine [cytosol] -> Hydrogen Ion [cytosol] + ADP [cytosol] + Phosphate [cytosol] + Phosphatidylserine [mitochondrion]
   Genes: ATP8A1 or ATP10A

1466. 3-Methyl-2-Oxobutanoate Mitochondrial Transport via Proton Symport
   Hydrogen Ion [cytosol] + alpha-Ketoisovaleric acid [cytosol] -> Hydrogen Ion [mitochondrion] + alpha-Ketoisovaleric acid [mitochondrion]

1467. (R)-3-Hydroxybutanoate Mitochondrial Transport via H+ Symport
   Hydrogen Ion [cytosol] + (R)-3-Hydroxybutyric acid [cytosol] <-> Hydrogen Ion [mitochondrion] + (R)-3-Hydroxybutyric acid [mitochondrion]

1468. "Transport of Lysine via Ornithine Carrier, Mitochondrial"
   Hydrogen Ion [mitochondrion] + L-Lysine [cytosol] <-> Hydrogen Ion [cytosol] + L-Lysine [mitochondrion]
   Genes: SLC25A2 or SLC25A15

1469. 3-Methyl-2-Oxopentanoate Mitochondrial Transport via Proton Symport
   Hydrogen Ion [cytosol] + 3-Methyl-2-Oxovaleric Acid [cytosol] -> Hydrogen Ion [mitochondrion] + 3-Methyl-2-Oxovaleric Acid [mitochondrion]

1470. "Transport of Phenylpyruvate via Proton Symport, Mitochondrial"
   Hydrogen Ion [mitochondrion] + Phenylpyruvic acid [mitochondrion] <-> Hydrogen Ion [cytosol] + Phenylpyruvic acid [cytosol]
   Genes: MPC1 and MPC2

1471. 4-Methyl-2-Oxopentanoate Mitochondrial Transport via Proton Symport
   Hydrogen Ion [cytosol] + Ketoleucine [cytosol] -> Hydrogen Ion [mitochondrion] + Ketoleucine [mitochondrion]

1472. HMR_7757, EC 1.1.1.35, 1.3.3.6, 2.3.1.154, 2.3.1.16, 3.1.2.2, 4.2.1.17, 5.1.99.4, 6.2.1.-
   Hydrogen Ion [cytosol] + Succinyl-CoA [cytosol] <-> Hydrogen Ion [mitochondrion] + Succinyl-CoA [mitochondrion]
   Genes: DBI

1473. HMR_7758, EC 1.1.1.35, 1.3.3.6, 2.3.1.154, 2.3.1.16, 3.1.2.2, 4.2.1.17, 5.1.99.4, 6.2.1.-
   Hydrogen Ion [cytosol] + Choloyl-CoA [cytosol] <-> Hydrogen Ion [mitochondrion] + Choloyl-CoA [mitochondrion]
   Genes: DBI

1474. "L-Glutamate Reversible Transport via Proton Symport, Mitochondrial"
   Hydrogen Ion [cytosol] + L-Glutamic acid [cytosol] <-> Hydrogen Ion [mitochondrion] + L-Glutamic acid [mitochondrion]
   Genes: SLC25A18 or SLC25A12 or SLC25A22 or SLC25A13

1475. Facilitated Diffusion
   L-Glutamic acid [mitochondrion] + L-Proline [cytosol] -> L-Glutamic acid [cytosol] + L-Proline [mitochondrion]

1476. Aspartate-Glutamate Mitochondrial Shuttle
   Hydrogen Ion [cytosol] + L-Glutamic acid [cytosol] + L-Aspartic acid [mitochondrion] -> Hydrogen Ion [mitochondrion] + L-Glutamic acid [mitochondrion] + L-Aspartic acid [cytosol]
   Genes: SLC25A12 or SLC25A13

1477. Cysteinesulfinate-Aspartate Mitochondrial Shuttle
   3-Sulfinoalanine [mitochondrion] + L-Aspartic acid [cytosol] <-> 3-Sulfinoalanine [cytosol] + L-Aspartic acid [mitochondrion]
   Genes: SLC25A13 or SLC25A12

1478. "Transport of Iron (Fe2+), Mitochondrial"
   Hydrogen Ion [cytosol] + Fe2+ [cytosol] -> Hydrogen Ion [mitochondrion] + Fe2+ [mitochondrion]

1479. Pyruvate Mitochondrial Transport via Proton Symport
   Hydrogen Ion [cytosol] + Pyruvic acid [cytosol] -> Hydrogen Ion [mitochondrion] + Pyruvic acid [mitochondrion]
   Genes: SLC16A1

1480. Transport Reaction
   Hydrogen Ion [cytosol] + L-Phenylalanine [cytosol] -> Hydrogen Ion [mitochondrion] + L-Phenylalanine [mitochondrion]

1481. Mitochondrial Carrier (Mc) Tcdb:2.A.29.19.1
   Hydrogen Ion [cytosol] + L-Arginine [cytosol] + Ornithine [mitochondrion] -> Hydrogen Ion [mitochondrion] + Ornithine [cytosol] + L-Arginine [mitochondrion]
   Genes: SLC25A2

1482. "5, 6, 7, 8-Tetrahydrofolate Transport, Diffusion, Mitochondrial"
   Tetrahydrofolic acid [cytosol] <-> Tetrahydrofolic acid [mitochondrion]

1483. Thymd Transport
   Thymidine [cytosol] <-> Thymidine [mitochondrion]
   Genes: SLC29A1

1484. Valine Reversible Mitochondrial Transport
   L-Valine [cytosol] <-> L-Valine [mitochondrion]

1485. 27 Hydroxy Cholesterol Transport
   27-Hydroxycholesterol [endoplasmic reticulum] <-> 27-Hydroxycholesterol [mitochondrion]

1486. "Transport of 26-Hydroxycholesterol, Intracellular"
   27-Hydroxycholesterol [mitochondrion] <-> 27-Hydroxycholesterol [cytosol]

1487. Mitochondrial Carrier (Mc) Tcdb:2.A.29.21.1
   Guanosine triphosphate [cytosol] + Guanosine diphosphate [mitochondrion] <-> Guanosine diphosphate [cytosol] + Guanosine triphosphate [mitochondrion]
   Genes: SLC25A6

1488. Free Diffusion
   Ammonia [cytosol] <-> Ammonia [mitochondrion]

1489. Active Transport
   Putrescine [mitochondrion] <-> Putrescine [cytosol]

1490. Vesicular Transport
   L-Tyrosine [cytosol] -> L-Tyrosine [mitochondrion]

1491. Transport of Bytyrylcarnitine into Mitochondrial Matrix
   Butyrylcarnitine [cytosol] <-> Butyrylcarnitine [mitochondrion]
   Genes: SLC25A20

1492. Transport of dATP into Mitochondria
   Deoxyadenosine triphosphate [cytosol] -> Deoxyadenosine triphosphate [mitochondrion]

1493. Transport of dCTP into Mitochondria
   dCTP [cytosol] -> dCTP [mitochondrion]

1494. Transport of dGTP into Mitochondria
   dGTP [cytosol] -> dGTP [mitochondrion]

1495. Transport of Dihydroxyacetone Phosphate into Cytosol
   Dihydroxyacetone phosphate [mitochondrion] -> Dihydroxyacetone phosphate [cytosol]

1496. "Diphopshate Transporter, Mitochondrial"
   Pyrophosphate [cytosol] <-> Pyrophosphate [mitochondrion]

1497. Transport of Ubiquinone into Mitochondria
   Ubiquinone-1 [cytosol] <-> Ubiquinone-1 [mitochondrion]

1498. Intra-Cellular Transport of Acetyl-Glycine
   Acetyl-Glycine [mitochondrion] <-> Acetyl-Glycine [cytosol]

1499. "Transport of Acetyl Leucine, Intracellular"
   N-Acetylleucine [mitochondrion] <-> N-Acetylleucine [cytosol]

1500. "Transport of Acetyl Homoserine, Intracellular"
   Acetylhomoserine [mitochondrion] <-> Acetylhomoserine [cytosol]

1501. "Transport of Phosphatidate, Mitochondrial"
   Phosphatidate [cytosol] <-> Phosphatidate [mitochondrion]

1502. "Transport of 2-Methyl-3-Oxopropanoate, Mitochondrial"
   2-Methyl-3-oxopropanoic acid [cytosol] -> 2-Methyl-3-oxopropanoic acid [mitochondrion]

1503. "Transport of Methylmalonate, Mitochondrial"
   Methylmalonic acid [mitochondrion] <-> Methylmalonic acid [cytosol]

1504. "Transport of L-Homoserine, Mitochondrial"
   L-Homoserine [mitochondrion] <-> L-Homoserine [cytosol]

1505. "Transport of Phosphatidyl Glycerol Phosphate, Mitochondrial"
   Phosphatidyl Glycerol Phosphate [mitochondrion] <-> Phosphatidyl Glycerol Phosphate [cytosol]

1506. "Transport of Phosphatidylglycerol, Endoplasmatic Reticulum"
   Phosphatidylglycerol [mitochondrion] <-> Phosphatidylglycerol [cytosol]

1507. "2-Methylbutyrylglycine Transport, Mitochondrial"
   2-Methylbutyrylglycine [mitochondrion] -> 2-Methylbutyrylglycine [cytosol]

1508. "Isovalerylglycine Transport, Mitochondrial"
   Isovalerylglycine [mitochondrion] -> Isovalerylglycine [cytosol]

1509. "Transport of 2-Methyl-3-Hydroxy-Butyrate, Mitochondrial"
   2-Methyl-3-Hydroxy-Butyrate [mitochondrion] -> 2-Methyl-3-Hydroxy-Butyrate [cytosol]

1510. "Transport of 3-Hydroxy-Isovalerate, Mitochondrial"
   3-Hydroxyisovaleric Acid [mitochondrion] -> 3-Hydroxyisovaleric Acid [cytosol]

1511. Transport of Isobutyrylglycine into Cytosol
   Isobutyrylglycine [mitochondrion] -> Isobutyrylglycine [cytosol]

1512. "Fatty Acid Intracellular Transport, Mitochondrial"
   Tetracosatetraenoyl CoA [cytosol] <-> Tetracosatetraenoyl CoA [mitochondrion]

1513. "Fatty Acid Intracellular Transport, Mitochondrial"
   "Tetracosapentaenoyl coenzyme A, n-6" [cytosol] <-> "Tetracosapentaenoyl coenzyme A, n-6" [mitochondrion]

1514. "Fatty Acid Intracellular Transport, Mitochondrial"
   "(9Z,12Z,15Z,18Z,21Z)-Tetracosapentaenoyl Coenzyme A" [cytosol] <-> "(9Z,12Z,15Z,18Z,21Z)-Tetracosapentaenoyl Coenzyme A" [mitochondrion]

1515. 7Alpha-Hydroxycholest-4-En-3-One 12Alpha-Hydroxylase, EC 1.14.13.95
   "(25R)-3alpha,7alpha,12alpha-Trihydroxy-5beta-cholestan-26-oyl-CoA" [cytosol] <-> "(25R)-3alpha,7alpha,12alpha-Trihydroxy-5beta-cholestan-26-oyl-CoA" [mitochondrion]
   Genes: CYP8B1

1516. HMR_5420, EC 3.1.1.13
   Fe2+ [cytosol] -> Fe2+ [mitochondrion]
   Genes: SLC25A37 or SLC25A28

1517. HMR_8475
   Deoxycytidine [cytosol] <-> Deoxycytidine [mitochondrion]
   Genes: SLC29A1 or SLC29A2

1518. HMR_8505, EC 3.1.3.78
   Lactaldehyde [cytosol] <-> Lactaldehyde [mitochondrion]

1519. DCMPtm
   dCMP [mitochondrion] <-> dCMP [cytosol]

1520. Uncoupling Protein
   Hydrogen Ion [compartment i] -> Hydrogen Ion [mitochondrion]
   Genes: SLC25A14 or UCP3 or UCP3 or UCP2 or SLC25A14 or UCP1 or SLC25A27

1521. 4-Aminobutanoate Mitochondrial Transport via Diffusion
   gamma-Aminobutyric acid [cytosol] <-> gamma-Aminobutyric acid [mitochondrion]

1522. Acetaldehyde Mitochondrial Diffusion
   Acetaldehyde [mitochondrion] <-> Acetaldehyde [cytosol]

1523. Adenosine Faciliated Transport in Mitochondria
   Adenosine [cytosol] <-> Adenosine [mitochondrion]
   Genes: SLC29A1

1524. "L-Asparagine Transport, Mitochondrial"
   L-Asparagine [cytosol] -> L-Asparagine [mitochondrion]

1525. "ADP/ATP Transporter, Mitochondrial", EC 2.7.4.6
   ADP [cytosol] + Adenosine triphosphate [mitochondrion] -> Adenosine triphosphate [cytosol] + ADP [mitochondrion]
   Genes: SLC25A4 or SLC25A6 or SLC25A5

1526. Beta-Alanine Reversible Mitochondrial Transport (Diffusion)
   beta-Alanine [cytosol] <-> beta-Alanine [mitochondrion]

1527. Transport of Coenzyme A
   Coenzyme A [cytosol] <-> Coenzyme A [mitochondrion]
   Genes: SLC25A16

1528. "Lipid, Flip-Flop Intracellular Transport"
   All Trans Decaprenyl Diphosphate [cytosol] <-> All Trans Decaprenyl Diphosphate [mitochondrion]

1529. Transport of dATP via ATP Antiport
   Adenosine triphosphate [mitochondrion] + Deoxyadenosine triphosphate [cytosol] -> Adenosine triphosphate [cytosol] + Deoxyadenosine triphosphate [mitochondrion]
   Genes: SLC25A19

1530. Transport of dCDP via ATP Antiport
   Adenosine triphosphate [mitochondrion] + dCDP [cytosol] -> Adenosine triphosphate [cytosol] + dCDP [mitochondrion]
   Genes: SLC25A19

1531. Transport of dUTP via dGDP Antiport
   dGDP [mitochondrion] + Deoxyuridine triphosphate [cytosol] -> dGDP [cytosol] + Deoxyuridine triphosphate [mitochondrion]
   Genes: SLC25A19

1532. "Fumarate Transport, Mitochondrial"
   Phosphate [mitochondrion] + Fumaric acid [cytosol] <-> Phosphate [cytosol] + Fumaric acid [mitochondrion]
   Genes: SLC25A10

1533. Mitochondrial Carrier (Mc) Tcdb:2.A.29.2.2
   Fumaric acid [cytosol] + L-Malic acid [mitochondrion] <-> L-Malic acid [cytosol] + Fumaric acid [mitochondrion]
   Genes: SLC25A10

1534. Alpha-Ketoglutarate/Malate Transporter
   Oxoglutaric acid [mitochondrion] + L-Malic acid [cytosol] <-> Oxoglutaric acid [cytosol] + L-Malic acid [mitochondrion]
   Genes: SLC25A11 or SLC25A10

1535. "Malate Transport, Mitochondrial"
   Phosphate [mitochondrion] + L-Malic acid [cytosol] <-> Phosphate [cytosol] + L-Malic acid [mitochondrion]
   Genes: SLC25A10

1536. "Transport of Malate via Oxal Acetate Antiport, Mitochondrial", EC 3.2.1.18
   Oxalacetic acid [cytosol] + L-Malic acid [mitochondrion] <-> L-Malic acid [cytosol] + Oxalacetic acid [mitochondrion]

1537. "Citrate Transport, Mitochondrial"
   Citric acid [cytosol] + L-Malic acid [mitochondrion] <-> Citric acid [mitochondrion] + L-Malic acid [cytosol]
   Genes: SLC25A1

1538. Mitochondrial Carrier (Mc) Tcdb:2.A.29.7.2
   Citric acid [cytosol] + Isocitric acid [mitochondrion] <-> Citric acid [mitochondrion] + Isocitric acid [cytosol]
   Genes: SLC25A1

1539. Mitochondrial Carrier (Mc) Tcdb:2.A.29.7.2
   Isocitric acid [mitochondrion] + Succinic acid [cytosol] <-> Isocitric acid [cytosol] + Succinic acid [mitochondrion]
   Genes: SLC25A1

1540. Mitochondrial Carrier (Mc) Tcdb:2.A.29.7.2
   Isocitric acid [mitochondrion] + L-Malic acid [cytosol] <-> L-Malic acid [mitochondrion] + Isocitric acid [cytosol]
   Genes: SLC25A1

1541. "Succinate Transport, Mitochondrial", EC 2.4.99.8
   Phosphate [mitochondrion] + Succinic acid [cytosol] <-> Phosphate [cytosol] + Succinic acid [mitochondrion]
   Genes: SLC25A10

1542. Glycerol-3-Phosphate Shuttle
   Glycerol 3-phosphate [cytosol] -> Glycerol 3-phosphate [mitochondrion]

1543. "Transport of Glycine, Passive, Mitochondrial"
   Glycine [cytosol] <-> Glycine [mitochondrion]

1544. Hydrogen Peroxide Mitochondrial Transport
   Hydrogen peroxide [cytosol] -> Hydrogen peroxide [mitochondrion]

1545. "H2O Transport, Mitochondrial"
   Water [cytosol] <-> Water [mitochondrion]
   Genes: AQP8

1546. Hydroxymethylglutaryl Coenzyme A Reversible Mitochondrial Transport
   3-Hydroxy-3-methylglutaryl-CoA [cytosol] <-> 3-Hydroxy-3-methylglutaryl-CoA [mitochondrion]

1547. N-Acetyl-L-Aspartate Transport (Mitochondria to Cytosol)
   N-Acetyl-L-aspartic acid [mitochondrion] -> N-Acetyl-L-aspartic acid [cytosol]

1548. "Transport of peroxide Anion via Diffusion, Mitochondrial"
   Superoxide [cytosol] <-> Superoxide [mitochondrion]

1549. "Transport of Oxygen, (Diffusion)"
   Oxygen [cytosol] <-> Oxygen [mitochondrion]

1550. Transport of Heme
   Heme [mitochondrion] <-> Heme [cytosol]

1551. "5, 6, 7, 8-Tetrahydrofolate Transport, Diffusion, Mitochondrial"
   Tetrahydrofolic acid [cytosol] <-> Tetrahydrofolic acid [mitochondrion]

1552. 27 Hydroxy Cholesterol Transport
   27-Hydroxycholesterol [endoplasmic reticulum] <-> 27-Hydroxycholesterol [mitochondrion]

1553. "Transport of 26-Hydroxycholesterol, Intracellular"
   27-Hydroxycholesterol [mitochondrion] <-> 27-Hydroxycholesterol [cytosol]

1554. Mitochondrial Carrier (Mc) Tcdb:2.A.29.21.1
   Guanosine triphosphate [cytosol] + Guanosine diphosphate [mitochondrion] <-> Guanosine diphosphate [cytosol] + Guanosine triphosphate [mitochondrion]
   Genes: SLC25A6

1555. Free Diffusion
   Ammonia [cytosol] <-> Ammonia [mitochondrion]

1556. Diffusion of S-Adenosyl-L-Homocysteine
   S-Adenosylhomocysteine [mitochondrion] <-> S-Adenosylhomocysteine [cytosol]

1557. Diffusion of S-Adenosyl-L-Methionine
   S-Adenosylmethionine [cytosol] <-> S-Adenosylmethionine [mitochondrion]

1558. Transport of dATP into Mitochondria
   Deoxyadenosine triphosphate [cytosol] -> Deoxyadenosine triphosphate [mitochondrion]

1559. Transport of dGTP into Mitochondria
   dGTP [cytosol] -> dGTP [mitochondrion]

1560. Transport of Dihydroxyacetone Phosphate into Cytosol
   Dihydroxyacetone phosphate [mitochondrion] -> Dihydroxyacetone phosphate [cytosol]

1561. Transport of dTTP into Mitochondria
   Thymidine 5'-triphosphate [cytosol] -> Thymidine 5'-triphosphate [mitochondrion]

1562. "Glutamate Semi-Aldehyde Transport, Mitochondrial"
   L-Glutamic gamma-semialdehyde [mitochondrion] <-> L-Glutamic gamma-semialdehyde [cytosol]

1563. "Diphopshate Transporter, Mitochondrial"
   Pyrophosphate [cytosol] <-> Pyrophosphate [mitochondrion]

1564. Transport of Ubiquinone into Mitochondria
   Ubiquinone-1 [cytosol] <-> Ubiquinone-1 [mitochondrion]

1565. "Transport of Phosphatidate, Mitochondrial"
   Phosphatidate [cytosol] <-> Phosphatidate [mitochondrion]

1566. "Transport of 5,10-Methylenetetrahydrofolate, Mitochondrial"
   "5,10-Methylene-THF" [cytosol] <-> "5,10-Methylene-THF" [mitochondrion]

1567. "Transport of Phosphatidyl Glycerol Phosphate, Mitochondrial"
   Phosphatidyl Glycerol Phosphate [mitochondrion] <-> Phosphatidyl Glycerol Phosphate [cytosol]

1568. "2-Methylbutyrylglycine Transport, Mitochondrial"
   2-Methylbutyrylglycine [mitochondrion] -> 2-Methylbutyrylglycine [cytosol]

1569. "3-Methyl-Crotonyl-Glycine Transport, Mitochondrial"
   3-Methylcrotonoylglycine [mitochondrion] -> 3-Methylcrotonoylglycine [cytosol]

1570. "Isovalerylglycine Transport, Mitochondrial"
   Isovalerylglycine [mitochondrion] -> Isovalerylglycine [cytosol]

1571. "Transport of 2-Methyl-3-Oxo-Valerate, Mitochondrial"
   2-Methyl-3-Oxo-Valerate [mitochondrion] -> 2-Methyl-3-Oxo-Valerate [cytosol]

1572. "Transport of Trans-4-Coumarate, Mitochondrial"
   4-Hydroxycinnamic acid [mitochondrion] <-> 4-Hydroxycinnamic acid [cytosol]

1573. "Transport of 4-Hydroxybenzoate, Mitochondrial"
   4-Hydroxybenzoic acid [mitochondrion] <-> 4-Hydroxybenzoic acid [cytosol]

1574. Carnitine O-Acetyltransferase, EC 2.3.1.7
   Coenzyme A + Tetradecanoylcarnitine <-> L-Carnitine + Tetradecanoyl-CoA  (mitochondrion)
   Genes: CRAT or CPT2

1575. Facilitated Diffusion
   L-Carnitine [cytosol] + Malonylcarnitine [mitochondrion] <-> L-Carnitine [mitochondrion] + Malonylcarnitine [cytosol]

1576. HMR_2609
   L-Carnitine [cytosol] + Tetradecanoylcarnitine [mitochondrion] <-> L-Carnitine [mitochondrion] + Tetradecanoylcarnitine [cytosol]
   Genes: SLC22A9 or SLC22A1 or SLC25A20 or SLC25A29 or SLC22A4

1577. HMR_2612
   L-Carnitine [cytosol] + Tetradecenoylcarnitine [mitochondrion] <-> L-Carnitine [mitochondrion] + Tetradecenoylcarnitine [cytosol]
   Genes: SLC22A9 or SLC22A1 or SLC25A20 or SLC25A29 or SLC22A4

1578. Carnitine O-Acetyltransferase, EC 2.3.1.7
   2 Hydrogen Ion + L-Carnitine + 9E-Tetradecenoyl Coenzyme A <-> Coenzyme A + Tetradecenoylcarnitine  (mitochondrion)
   Genes: CRAT or CPT2

1579. HMR_2667
   L-Carnitine [mitochondrion] + Elaidic carnitine [cytosol] <-> L-Carnitine [cytosol] + Elaidic carnitine [mitochondrion]
   Genes: SLC22A9 or SLC22A1 or SLC25A20 or SLC25A29 or SLC22A4

1580. Facilitated Diffusion
   L-Carnitine [cytosol] + C20:4 Carnitine [compartment x] -> C20:4 Carnitine [cytosol] + L-Carnitine [compartment x]

1581. HMR_2757
   L-Carnitine [cytosol] + C20:4 Carnitine [mitochondrion] <-> L-Carnitine [mitochondrion] + C20:4 Carnitine [cytosol]
   Genes: SLC22A9 or SLC22A1 or SLC25A20 or SLC25A29 or SLC22A4

1582. HMR_2712
   L-Carnitine [cytosol] + Octadecatrienoylcarnitine [mitochondrion] <-> L-Carnitine [mitochondrion] + Octadecatrienoylcarnitine [cytosol]
   Genes: SLC22A9 or SLC22A1 or SLC25A20 or SLC25A29 or SLC22A4

1583. Carnitine O-Acetyltransferase, EC 2.3.1.7
   Coenzyme A + Octadecatrienoylcarnitine <-> L-Carnitine + Alpha-Linolenoyl-CoA  (mitochondrion)
   Genes: CRAT or CPT2

1584. HMR_2748
   L-Carnitine [cytosol] + Gamma-linolenyl carnitine [mitochondrion] <-> L-Carnitine [mitochondrion] + Gamma-linolenyl carnitine [cytosol]
   Genes: SLC22A9 or SLC22A1 or SLC25A20 or SLC25A29 or SLC22A4

1585. HMR_2679
   L-Carnitine [cytosol] + Eicosanoylcarnitine [mitochondrion] <-> L-Carnitine [mitochondrion] + Eicosanoylcarnitine [cytosol]
   Genes: SLC22A9 or SLC22A1 or SLC25A20 or SLC25A29 or SLC22A4

1586. HMR_2744
   L-Carnitine [cytosol] + Linoleyl carnitine [mitochondrion] <-> L-Carnitine [mitochondrion] + Linoleyl carnitine [cytosol]
   Genes: SLC22A9 or SLC22A1 or SLC25A20 or SLC25A29 or SLC22A4

1587. HMR_4756, EC 3.1.1.13
   Protoporphyrin IX [cytosol] <-> Protoporphyrin IX [mitochondrion]
   Genes: ABCB6

1588. 11-Deoxycortisol Intracellular Transport
   Cortexolone [cytosol] <-> Cortexolone [mitochondrion]

1589. 11-Deoxycorticosterone Intracellular Transport
   Deoxycorticosterone [cytosol] <-> Deoxycorticosterone [mitochondrion]

1590. "24, 25-Dihydroxyvitamin D3 Transport from Mitochondria"
   Secalciferol [mitochondrion] -> Secalciferol [cytosol]

1591. 25-Hydroxyvitamin D3 Transport in Mitochondria
   Calcidiol [cytosol] -> Calcidiol [mitochondrion]

1592. "4-Methylpentanal Transport, Mitochondrial"
   4-Methylpentanal [cytosol] <-> 4-Methylpentanal [mitochondrion]

1593. "7-Glutamyl-Thf Transport, M Mitochondrial"
   Heptaglutamyl Folate (Thf) [mitochondrion] -> Heptaglutamyl Folate (Thf) [cytosol]

1594. Adenosine Faciliated Transport in Mitochondria
   Adenosine [cytosol] <-> Adenosine [mitochondrion]
   Genes: SLC29A1

1595. Aldosterone Intracellular Transport
   Aldosterone [cytosol] <-> Aldosterone [mitochondrion]

1596. "S-Adenosyl-L-Methionine Reversible Transport, Mitochondrial"
   S-Adenosylmethionine [cytosol] + S-Adenosylhomocysteine [mitochondrion] <-> S-Adenosylhomocysteine [cytosol] + S-Adenosylmethionine [mitochondrion]
   Genes: SLC25A26 or SLC25A26 or SLC25A26

1597. "ADP/ATP Transporter, Mitochondrial", EC 2.7.4.6
   ADP [cytosol] + Adenosine triphosphate [mitochondrion] -> Adenosine triphosphate [cytosol] + ADP [mitochondrion]
   Genes: SLC25A4 or SLC25A6 or SLC25A5

1598. Beta-Alanine Reversible Mitochondrial Transport (Diffusion)
   beta-Alanine [cytosol] <-> beta-Alanine [mitochondrion]

1599. Cholesterol Intracellular Transport
   Cholesterol [compartment l] <-> Cholesterol [mitochondrion]
   Genes: STARD3

1600. Cholesterol Intracellular Transport
   Cholesterol [cytosol] <-> Cholesterol [mitochondrion]

1601. Cortisol Intracellular Transport
   Cortisol [cytosol] <-> Cortisol [mitochondrion]

1602. "Lipid, Flip-Flop Intracellular Transport"
   All Trans Decaprenyl Diphosphate [cytosol] <-> All Trans Decaprenyl Diphosphate [mitochondrion]

1603. Deoyguanosine Transport in Mitochondria
   Deoxyguanosine [cytosol] <-> Deoxyguanosine [mitochondrion]

1604. "Transport of Dimethylglycine via Diffusion, Mitochondrial"
   Dimethylglycine [cytosol] <-> Dimethylglycine [mitochondrion]

1605. Transport of dADP via ATP Antiport
   Adenosine triphosphate [mitochondrion] + dADP [cytosol] -> Adenosine triphosphate [cytosol] + dADP [mitochondrion]
   Genes: SLC25A19

1606. Transport of dCDP via ATP Antiport
   Adenosine triphosphate [mitochondrion] + dCDP [cytosol] -> Adenosine triphosphate [cytosol] + dCDP [mitochondrion]
   Genes: SLC25A19

1607. Transport of dUTP via ADP Antiport
   ADP [mitochondrion] + Deoxyuridine triphosphate [cytosol] -> ADP [cytosol] + Deoxyuridine triphosphate [mitochondrion]
   Genes: SLC25A19

1608. Transport of dTTP via dTDP Antiport
   dTDP [mitochondrion] + Thymidine 5'-triphosphate [cytosol] -> Thymidine 5'-triphosphate [mitochondrion] + dTDP [cytosol]
   Genes: SLC25A19

1609. Transport of dGTP via dTDP Antiport
   dGTP [cytosol] + dTDP [mitochondrion] -> dGTP [mitochondrion] + dTDP [cytosol]
   Genes: SLC25A19

1610. "Formaldehyde Transport via Diffusion, Mitochondrial"
   Formaldehyde [mitochondrion] <-> Formaldehyde [cytosol]

1611. Transport of Glycerol
   Glycerol [cytosol] <-> Glycerol [mitochondrion]

1612. "Transport of Glycine, Passive, Mitochondrial"
   Glycine [cytosol] <-> Glycine [mitochondrion]

1613. "H2O Transport, Mitochondrial"
   Water [cytosol] <-> Water [mitochondrion]
   Genes: AQP8

1614. Hydroxymethylglutaryl Coenzyme A Reversible Mitochondrial Transport
   3-Hydroxy-3-methylglutaryl-CoA [cytosol] <-> 3-Hydroxy-3-methylglutaryl-CoA [mitochondrion]

1615. "Transport of peroxide Anion via Diffusion, Mitochondrial"
   Superoxide [cytosol] <-> Superoxide [mitochondrion]

1616. "Transport of Oxygen, (Diffusion)"
   Oxygen [cytosol] <-> Oxygen [mitochondrion]

1617. "Octanoyl Coenzyme A Transport, Diffusion"
   Octanoyl-CoA [cytosol] -> Octanoyl-CoA [mitochondrion]

1618. Phosphatidylethanolamine Scramblase
   Phosphatidylethanolamine [cytosol] <-> Phosphatidylethanolamine [mitochondrion]

1619. Transport of Heme
   Heme [mitochondrion] <-> Heme [cytosol]

1620. "Transport of Pregnenolone, Mitochondrial "
   Pregnenolone [cytosol] <-> Pregnenolone [mitochondrion]

1621. Phosphatidylserine Flippase
   Water [cytosol] + Adenosine triphosphate [cytosol] + Phosphatidylserine [cytosol] -> Hydrogen Ion [cytosol] + ADP [cytosol] + Phosphate [cytosol] + Phosphatidylserine [mitochondrion]
   Genes: ATP8A1 or ATP10A

1622. 4-Methyl-2-Oxopentanoate Mitochondrial Transport via Proton Symport
   Hydrogen Ion [cytosol] + Ketoleucine [cytosol] -> Hydrogen Ion [mitochondrion] + Ketoleucine [mitochondrion]

1623. Acetone Mitochondrial Transport via Proton Symport
   Hydrogen Ion [cytosol] + Acetone [cytosol] <-> Hydrogen Ion [mitochondrion] + Acetone [mitochondrion]
   Genes: SLC16A1

1624. Arginine Mitochondrial Transport via Ornithine Carrier
   Hydrogen Ion [mitochondrion] + L-Arginine [cytosol] <-> Hydrogen Ion [cytosol] + L-Arginine [mitochondrion]
   Genes: SLC25A2 or SLC25A15

1625. (R)-3-Hydroxybutanoate Mitochondrial Transport via H+ Symport
   Hydrogen Ion [cytosol] + (R)-3-Hydroxybutyric acid [cytosol] <-> Hydrogen Ion [mitochondrion] + (R)-3-Hydroxybutyric acid [mitochondrion]

1626. "L-Glutamate Reversible Transport via Proton Symport, Mitochondrial"
   Hydrogen Ion [cytosol] + L-Glutamic acid [cytosol] <-> Hydrogen Ion [mitochondrion] + L-Glutamic acid [mitochondrion]
   Genes: SLC25A18 or SLC25A12 or SLC25A22 or SLC25A13

1627. Facilitated Diffusion
   L-Glutamic acid [mitochondrion] + L-Proline [cytosol] -> L-Glutamic acid [cytosol] + L-Proline [mitochondrion]

1628. "Transport of Lysine via Ornithine Carrier, Mitochondrial"
   Hydrogen Ion [mitochondrion] + L-Lysine [cytosol] <-> Hydrogen Ion [cytosol] + L-Lysine [mitochondrion]
   Genes: SLC25A2 or SLC25A15

1629. "Transport of Iron (Fe2+), Mitochondrial"
   Hydrogen Ion [cytosol] + Fe2+ [cytosol] -> Hydrogen Ion [mitochondrion] + Fe2+ [mitochondrion]

1630. Ornithine Mitochondrial Transport via Proton Antiport
   Hydrogen Ion [cytosol] + Ornithine [mitochondrion] <-> Hydrogen Ion [mitochondrion] + Ornithine [cytosol]
   Genes: SLC25A2 or SLC25A15

1631. "Transport of 3-(4-Hydroxyphenyl)Lactate, Mitochondrial"
   Hydrogen Ion [cytosol] + Hydroxyphenyllactic acid [cytosol] <-> Hydrogen Ion [mitochondrion] + Hydroxyphenyllactic acid [mitochondrion]

1632. "Transport of Phenylpyruvate via Proton Symport, Mitochondrial"
   Hydrogen Ion [mitochondrion] + Phenylpyruvic acid [mitochondrion] <-> Hydrogen Ion [cytosol] + Phenylpyruvic acid [cytosol]
   Genes: MPC1 and MPC2

1633. Pyruvate Mitochondrial Transport via Proton Symport
   Hydrogen Ion [cytosol] + Pyruvic acid [cytosol] -> Hydrogen Ion [mitochondrion] + Pyruvic acid [mitochondrion]
   Genes: SLC16A1

1634. Ornithine Mitochondrial Transport Exchange with Citruline
   Hydrogen Ion [cytosol] + Ornithine [mitochondrion] + Citrulline [cytosol] <-> Hydrogen Ion [mitochondrion] + Ornithine [cytosol] + Citrulline [mitochondrion]
   Genes: SLC25A15 or SLC25A2

1635. Citrulline Mitochondrial Transport via Proton Antiport
   Citrulline [mitochondrion] <-> Citrulline [cytosol]
   Genes: SLC25A2 or SLC25A15

1636. Transport Reaction
   Hydrogen Ion [cytosol] + L-Phenylalanine [cytosol] -> Hydrogen Ion [mitochondrion] + L-Phenylalanine [mitochondrion]

1637. Transport Reaction
   Hydrogen Ion [cytosol] + L-Phenylalanine [mitochondrion] -> Hydrogen Ion [mitochondrion] + L-Phenylalanine [cytosol]

1638. Mitochondrial Carrier (Mc) Tcdb:2.A.29.19.1
   Hydrogen Ion [cytosol] + L-Lysine [cytosol] + Ornithine [mitochondrion] -> Hydrogen Ion [mitochondrion] + Ornithine [cytosol] + L-Lysine [mitochondrion]
   Genes: SLC25A2

1639. Formiminotetrahydrofolate Cyclodeaminase (Ec 4.3.1.4), EC 3.2.1.18
   2 Hydrogen Ion + 5-Formiminotetrahydrofolic acid <-> Ammonia + "5,10-Methenyltetrahydrofolic acid"  (cytosol)
   Genes: FTCD or FTCD

1640. "Transport of 7Z, 10Z-Hexadecadienoic Acid into Cytosol"
   Hydrogen Ion [cytosol] + "7Z,10Z-Hexadecadienoic Acid" [mitochondrion] -> Hydrogen Ion [mitochondrion] + "7Z,10Z-Hexadecadienoic Acid" [cytosol]
   Genes: UCP1

1641. HMR_5101, EC 2.3.1.26
   Hydrogen Ion [cytosol] + L-Glutamine [cytosol] -> Hydrogen Ion [mitochondrion] + L-Glutamine [mitochondrion]

1642. "Transport of Sarcosine, Mitochondrial"
   Sarcosine [cytosol] -> Sarcosine [mitochondrion]

1643. Valine Reversible Mitochondrial Transport
   L-Valine [cytosol] <-> L-Valine [mitochondrion]

1644. 27 Hydroxy Cholesterol Transport
   27-Hydroxycholesterol [endoplasmic reticulum] <-> 27-Hydroxycholesterol [mitochondrion]

1645. Mitochondrial Carrier (Mc) Tcdb:2.A.29.21.1
   Guanosine triphosphate [cytosol] + Guanosine diphosphate [mitochondrion] <-> Guanosine diphosphate [cytosol] + Guanosine triphosphate [mitochondrion]
   Genes: SLC25A6

1646. Facilitated Diffusion
   Folic acid [cytosol] -> Folic acid [mitochondrion]

1647. Facilitated Diffusion
   5-Thymidylic acid [cytosol] <-> 5-Thymidylic acid [mitochondrion]

1648. Postulated Transport Reaction, EC 6.2.1.3
   Propionyl-CoA [cytosol] <-> Propionyl-CoA [mitochondrion]

1649. Transport Reaction
   L-Serine [cytosol] -> L-Serine [mitochondrion]

1650. Major Facilitator (Mfs) Tcdb:2.A.1.4.7
   Phosphate [mitochondrion] + Glycerol 3-phosphate [cytosol] -> Phosphate [cytosol] + Glycerol 3-phosphate [mitochondrion]
   Genes: SLC37A1

1651. Transport of dCTP into Mitochondria
   dCTP [cytosol] -> dCTP [mitochondrion]

1652. Transport of Dihydroxyacetone Phosphate into Cytosol
   Dihydroxyacetone phosphate [mitochondrion] -> Dihydroxyacetone phosphate [cytosol]

1653. Transport of dTTP into Mitochondria
   Thymidine 5'-triphosphate [cytosol] -> Thymidine 5'-triphosphate [mitochondrion]

1654. "Glutamate Semi-Aldehyde Transport, Mitochondrial"
   L-Glutamic gamma-semialdehyde [mitochondrion] <-> L-Glutamic gamma-semialdehyde [cytosol]

1655. "Diphopshate Transporter, Mitochondrial"
   Pyrophosphate [cytosol] <-> Pyrophosphate [mitochondrion]